model_project_jg_please_work (BioSystemsUM/biomeneco): Phenylpropanoid biosynthesis
Organism: an organism or community that the file does not name
5 reactions and 2 genes.

1. Coniferyl alcohol => Guaiacyl lignin (R02596_in), EC 1.11.1.21, 1.11.1.7
   Coniferyl alcohol -> Guaiacyl lignin + H+  (inlasmic)
   Genes: WP_020861737.1
   KEGG R02596

2. 4-Coumaryl alcohol => p-Hydroxyphenyl lignin (R04007_in), EC 1.11.1.21, 1.11.1.7
   4-Coumaryl alcohol -> p-Hydroxyphenyl lignin + H+  (inlasmic)
   Genes: WP_020861737.1
   KEGG R04007

3. 5-Hydroxyconiferyl alcohol => 5-Hydroxy-guaiacyl lignin (R07443_in), EC 1.11.1.21, 1.11.1.7
   5-Hydroxyconiferyl alcohol -> 5-Hydroxy-guaiacyl lignin + H+  (inlasmic)
   Genes: WP_020861737.1
   KEGG R07443

4. Sinapyl alcohol => Syringyl lignin (R03919_in), EC 1.11.1.21, 1.11.1.7
   Sinapyl alcohol -> Syringyl lignin + H+  (inlasmic)
   Genes: WP_020861737.1
   KEGG R03919

5. ATP + 4-Coumarate + CoA => AMP + Diphosphate + p-Coumaroyl-CoA (R01616_in), EC 1.1.1.299, 1.1.1.37
   CoA + ATP + 4-Coumarate -> Diphosphate + AMP + p-Coumaroyl-CoA  (inlasmic)
   Genes: WP_010873697.1
   KEGG R01616

Genes: WP_020861737.1, WP_010873697.1